Glycine, serine and threonine metabolism in an organism or community that the file does not name
Subsystem of EcuniculiEcunIII-L (maureencarey/paradigm), a genome-scale metabolic model of an organism or community that the file does not name. It holds 3 reactions and 3 genes.
The model file names no subsystems; reactions are grouped by the subsystem or pathway that their identifiers have in BiGG, VMH, KEGG or MetaCyc, so a group may be only a fragment of its pathway.

1. 2-Oxobutanoate dehydrogenase, cytosolic (OBDHc)
   2-Oxobutanoate + CoA + NAD+ -> CO2 + NADH + Propanoyl-CoA  (cytoplasm)
   Genes: M970_091070-t41_1-p1

2. Glycolate dehydrogenase (GCLDHc)
   Oxidized ferredoxin + Glycolate -> Reduced ferredoxin + Glyoxylate  (cytoplasm)
   Genes: M970_070550-t41_1-p1

3. Acetyl-CoA:glycine C-acetyltransferase (GLYATxc), EC 2.3.1.29, 2.3.1.37
   Acetyl-CoA + Glycine -> L-2-Amino-3-oxobutanoate + CoA + H+  (cytoplasm)
   Genes: M970_020800-t41_1-p1